Xylene degradation - Bacillus sp. BS34A
KEGG pathway bacl00622
Organism: Bacillus sp. BS34A (Prokaryotes > Bacteria > Bacilli > Bacillus)
Projected from a reference pathway through KEGG orthologs, so not all of it need apply to this organism.
Class: Metabolism > Xenobiotics biodegradation and metabolism

Reactions
* 4-Methylcatechol => 2-Hydroxy-5-methyl-cis,cis-muconic semialdehyde. 4-Methylcatechol + Oxygen <=> 2-Hydroxy-5-methyl-cis,cis-muconic semialdehyde (R05295, EC 1.13.11.2). Catalysed by catechol 2,3-dioxygenase: catE (BS34A_09210).
* 2-Hydroxy-5-methyl-cis,cis-muconate <=> 2-Oxo-5-methyl-cis-muconate (R05389, EC 5.3.2.6). Catalysed by 4-oxalocrotonate tautomerase: ywhB (BS34A_40680).
* 2,3-Dihydroxytoluene => 2-Hydroxy-6-keto-2,4-heptadienoate. 2,3-Dihydroxytoluene + Oxygen <=> 2-Hydroxy-6-keto-2,4-heptadienoate (R04089, EC 1.13.11.2). Catalysed by catechol 2,3-dioxygenase: catE.

Compounds on the reference map, across all species
Pyruvate; Acetyl-CoA; Acetaldehyde; Propanoyl-CoA; Propanal; 2-Hydroxy-2,4-pentadienoate; Toluate; 2,3-Dihydroxytoluene; 4-Hydroxy-2-oxopentanoate; 2-Hydroxy-6-keto-2,4-heptadienoate; p-Cymene; p-Cumic alcohol; 4-Isopropylbenzaldehyde; p-Cumate; cis-2,3-Dihydroxy-2,3-dihydro-p-cumate; 2,3-Dihydroxy-p-cumate; 2-Hydroxy-3-carboxy-6-oxo-7-methylocta-2,4-dienoate; 2-Hydroxy-6-oxo-7-methylocta-2,4-dienoate; 1,6-Dihydroxy-5-methylcyclohexa-2,4-dienecarboxylate; cis-1,2-Dihydroxy-4-methylcyclohexa-3,5-diene-1-carboxylate; 4-Methylcatechol; 1,2-Dihydroxy-6-methylcyclohexa-3,5-dienecarboxylate; p-Xylene; 4-Methylbenzyl alcohol; p-Tolualdehyde; 2-Hydroxy-5-methyl-cis,cis-muconic semialdehyde; 4-Hydroxy-2-oxohexanoic acid; m-Xylene; 3-Methylbenzaldehyde; m-Methylbenzoate; o-Xylene; 2-Methylbenzyl alcohol; 2-Methylbenzaldehyde; o-Toluate; 3-Methylbenzyl alcohol; 2-Hydroxy-5-methyl-cis,cis-muconate; 2-Oxo-5-methyl-cis-muconate; 2-Hydroxy-cis-hex-2,4-dienoate

Related pathways
* Glycolysis / Gluconeogenesis; Citrate cycle (TCA cycle); Propanoate metabolism
